Exchange and demand reactions in an organism or community that the file does not name
Subsystem of ModelinRefCondition_lipidAds_c (bgoli/cbmpy-dev), a genome-scale metabolic model of an organism or community that the file does not name. It holds 61 reactions.

Boundary reactions, cytosol, both ways: DNA; Cyanophycin (multi-Larginyl-poli [L--aspartic acid]) polimer (n); Growing PHB granule; N1-(alpha-D-ribosyl)-5,6-dimethylbenzimidazole.

Boundary reactions, extracellular space, both ways: Phosphate; Fe3+; potassium; Sulfate; H2O; Cu2+; Fe2+; magnesium; Bicarbonate; O2; Sodium; Mn2+; Molybdate; Nitrate; nickel; Calcium; Co2+; H+; Zinc.

Boundary reactions, extracellular space, leaves the system: L-Alanine; L-Glutamate; L-Lysine; Glycine; Ammonium; L-Malate; Succinate; Spermidine; L-Histidine; Cyanate; H2; Pyruvate; L-Leucine; Acetate; Citrate; L-Serine; L-Glutamine; butane-2,3-diol; Putrescine; L-Arginine; D-Glucose; Fumarate; L-Proline; Ethanol; Urea; D-Fructose; CO2; Carbon monoxide; Sucrose; 2-Oxoglutarate; 2-(beta-D-Glucosyl)-sn-glycerol.

Boundary reactions, cytosol, leaves the system: Lipid A Disaccharide; Glycogen; 5-Methylthio-5-deoxy-D-ribulose 1-phosphate; PHB granule; DNA 5-methylcytosine; Cyanophycin (multi-Larginyl-poli [L--aspartic acid]) polimer (n+2).

Boundary reactions, extracellular space, enters the system: Photon.